Organism: Saccharomyces cerevisiae
Category: Metabolite Pathway / Metabolic

## Summary
The biosynthesis of cardiolipin (CL) begins in the endoplasmic reticulum. Glycerone phosphate interacts with an NADPH resulting in the release of NADP and glycerol 3-phosphate. Glycerol 3-phosphate reacts with glycerol-3-phosphate O-acyltransferase resulting in the release of 1-acyl-sn-glycerol 3-phosphate (lysophosphatidic acid or LysoPA). The resulting compound reacts with an acyl-CoA via lysophosphatidate acyltransferase, resulting in the release of a phosphatidic acid (PA or 1,2-diacyl-sn-glycerol 3-phosphate). Phosphatidic acid is transported to the mitochondrial outer membrane. Once in, it gets transported into the mitochondrial inner membrane. The phosphatidic acid reacts with cytidine triphosphate through a phosphatidate cytidyltransferase resulting in the release of a CDP-diacylglycerol (CDP-DG). The resulting compound reacts with a glycerol 3-phosphate through a CDP-diacylglycerol-glycerol-3-phosphate 3-phosphatidyltransferase resulting in the release of cytidine monophosphate and phosphatidylglycerophosphate (PGP). PGP reacts with phosphatidylglycerophosphatase GEP4 resulting in the release of phosphatidylglycerol (PG). PG reacts with a CDP-DG through a cardiolipin synthase resulting in the release of CL and cytidine monophosphate. Cardiolipin remodelling begins with the removal of an acyl chain to form 1-monolysocardiolipin (1-MLCL) via the lipase Cld1p. This is followed by the enzyme Taz1p transferring an acyl chain from a phospholipid (e.g. phosphatidylcholine) to reform cardiolipin.

## Reactions and transport
1. Hydrogen Ion + Glycerone phosphate + NADPH => NADP + Glycerol 3-phosphate
2. (2E)-Hexadecenoyl-CoA + Glycerol 3-phosphate => Coenzyme A + 1-palmitoylglycerol 3-phosphate; catalyst: Glycerol-3-phosphate O-acyltransferase (GPT2, SCT1)
3. Palmityl-CoA + 1-palmitoylglycerol 3-phosphate => Coenzyme A + PA(14:1(9Z)/15:1(11Z)); catalyst: oleoyl-CoA: lysophosphatidate acyltransferase (LOA1, ALE1, TGL4, SLC1, TGL5)
4. Transport: PA(14:1(9Z)/15:1(11Z)) [Mitochondrial Outer Membrane] => PA(14:1(9Z)/15:1(11Z)) [Inner Membrane]; transporter: Ups1/Mdm35p heterodimer (UPS1, MDM35)
5. Transport: PA(14:1(9Z)/15:1(11Z)) [Endoplasmic Reticulum] => PA(14:1(9Z)/15:1(11Z)) [Mitochondrial Outer Membrane]; transporter: ERMES COMPLEX (MMM1, MDM12, MDM10, MDM34)
6. Cytidine triphosphate + Hydrogen Ion + PA(14:1(9Z)/15:1(11Z)) => Pyrophosphate + CDP-DG(14:1(9Z)/15:1(11Z)); catalyst: Phosphatidate cytidylyltransferase (CDS1, TAM41); EC 2.7.7.41
7. Glycerol 3-phosphate + CDP-DG(14:1(9Z)/15:1(11Z)) => Cytidine monophosphate + PGP(16:0/16:0) + Hydrogen Ion; catalyst: CDP-diacylglycerol--glycerol-3-phosphate 3-phosphatidyltransferase (PGS1); EC 2.7.8.5
8. Water + PGP(16:0/16:0) => PG(16:0/16:0) + Phosphate; catalyst: Phosphatidylglycerophosphatase GEP4, mitochondrial (GEP4); EC 3.1.3.27
9. PG(16:0/16:0) + CDP-DG(15:1(11Z)/28:1(11Z)) => Cytidine monophosphate + Hydrogen Ion + CL(14:1(9Z)/15:1(11Z)/15:1(11Z)/28:1(11Z)); catalyst: Cardiolipin synthase (CMP-forming) (CRD1); EC 2.7.8.41
10. CL(14:1(9Z)/15:1(11Z)/15:1(11Z)/28:1(11Z)) => CL(14:1(9Z)/15:1(11Z)/15:1(11Z)/28:1(11Z)) (the change is not specified)
11. CL(14:1(9Z)/15:1(11Z)/15:1(11Z)/28:1(11Z)) => 1-MLCL(0:0/16:0/16:0/16:0); catalyst: lipase Cldp1 (CENPK1137D_3078)
12. 1-MLCL(0:0/16:0/16:0/16:0) => 2-MLCL(16:0/16:0/16:0/0:0)
13. 2-MLCL(16:0/16:0/16:0/0:0) => 2-MLCL(16:0/16:0/16:0/0:0) (the change is not specified)
14. 2-MLCL(16:0/16:0/16:0/0:0) => CL(14:1(9Z)/15:1(11Z)/15:1(11Z)/28:1(11Z)); catalyst: transacylase Taz1p (CENPK1137D_1833)

## Proteins
Glycerol-3-phosphate O-acyltransferase 2 (GPT2, P36148); Glycerol-3-phosphate O-acyltransferase 1 (SCT1, P32784); acyl-CoA:lyso-phospholipid acyltransferase (ALE1, Q08548); Probable 1-acyl-sn-glycerol-3-phosphate acyltransferase (SLC1, P33333); Lipase 4 (TGL4, P36165); Lysophosphatidic acid:oleoyl-CoA acyltransferase 1 (LOA1, Q06508); Lipase 5 (TGL5, Q12043); CDP-diacylglycerol--glycerol-3-phosphate 3-phosphatidyltransferase (PGS1, P25578); Phosphatidate cytidylyltransferase, mitochondrial (TAM41, P53230); Phosphatidylglycerophosphatase GEP4, mitochondrial (GEP4, P38812); Protein UPS1, mitochondrial (UPS1, Q05776); Mitochondrial distribution and morphology protein 34 (MDM34, P53083); Phosphatidate cytidylyltransferase (CDS1, P38221); Mitochondrial distribution and morphology protein 35 (MDM35, O60200); Maintenance of mitochondrial morphology protein 1 (MMM1, P41800); Mitochondrial distribution and morphology protein 10 (MDM10, P18409); Mitochondrial distribution and morphology protein 12 (MDM12, Q92328); Cardiolipin synthase (CMP-forming) (CRD1, Q07560); lipase Cldp1 (CENPK1137D_3078, N1P9W4); transacylase Taz1p (CENPK1137D_1833, N1NWI7)

## Metabolites
(2E)-Hexadecenoyl-CoA; 1-MLCL(0:0/16:0/16:0/16:0); 1-palmitoylglycerol 3-phosphate; 2-MLCL(16:0/16:0/16:0/0:0); CDP-DG(14:1(9Z)/15:1(11Z)); CDP-DG(15:1(11Z)/28:1(11Z)); CL(14:1(9Z)/15:1(11Z)/15:1(11Z)/28:1(11Z)); Coenzyme A; Cytidine monophosphate; Cytidine triphosphate; Glycerol 3-phosphate; Glycerone phosphate; Hydrogen Ion; NADP; NADPH; PA(14:1(9Z)/15:1(11Z)); PG(16:0/16:0); PGP(16:0/16:0); Palmityl-CoA; Phosphate; Pyrophosphate; Water

## References
PMID 8196651, PMID 7961476, PMID 15210723, PMID 7476212, PMID 8789261, PMID 9169874, PMID 11544256, PMID 8196765, PMID 24374639, PMID 7608137, PMID 1332308, PMID 8972579, PMID 8203164

Pathway: Cardiolipin Biosynthesis CL(14:1(9Z)/15:1(11Z)/15:1(11Z)/28:1(11Z)) (SMP0009974, PW010832)